Path2Models BMID000000141495: Tropane, piperidine and pyridine alkaloid biosynthesis
Organism: Bifidobacterium animalis subsp. lactis (strain BB-12)
2 reactions and 2 genes.
The model assigns no subsystems; reactions are grouped by the KEGG pathway of their KEGG reaction, so a group may be only a fragment of its pathway. Arrows are two-way because the pipeline did not curate directions.

1. L-Phenylalanine:2-oxoglutarate aminotransferase (MNXR32168_i), EC 2.6.1.1, 2.6.1.24, 2.6.1.42, 2.6.1.5, 2.6.1.57, 2.6.1.58, 2.6.1.60, 2.6.1.7, 2.6.1.9
   2-oxoglutarate + L-phenylalanine <=> keto-phenylpyruvate + L-glutamate  (intracellular)
   Genes: BIF_00143 or BIF_01444
   KEGG R00694

2. L-phenylalanine:pyruvate aminotransferase (MNXR8072_i), EC 2.6.1.58
   pyruvate + L-phenylalanine <=> keto-phenylpyruvate + L-alanine zwitterion  (intracellular)
   Genes: BIF_00143 or BIF_01444
   KEGG R00692